Transport, Outer Membrane Porin in Streptococcus thermophilus JIM 8232
Subsystem of EMBL GEMs Streptococcus thermophilus JIM 8232, a genome-scale metabolic model of Streptococcus thermophilus JIM 8232. It holds 17 reactions.
The model file names no subsystems; reactions are grouped by the subsystem or pathway that their identifiers have in BiGG, VMH, KEGG or MetaCyc, so a group may be only a fragment of its pathway.

1. LalaDgluMdapDala (pentapeptide) transport via diffusion (extracellular to periplasm)
   L-alanine-D-glutamate-meso-2,6-diaminoheptanedioate-D-alanine [extracellular space] <=> L-alanine-D-glutamate-meso-2,6-diaminoheptanedioate-D-alanine [periplasm]

2. Adenine transport via diffusion (extracellular to periplasm)
   Adenine [extracellular space] <=> Adenine [periplasm]

3. Agmatine transport via diffusion (extracellular to periplasm)
   Agmatine [extracellular space] <=> Agmatine [periplasm]

4. GlcNAc-anhMurNAc transport via diffusion (extracellular to periplasm)
   N-Acetyl-D-glucosamine(anhydrous)N-Acetylmuramic acid [extracellular space] <=> N-Acetyl-D-glucosamine(anhydrous)N-Acetylmuramic acid [periplasm]

5. Chloride (Cl-1) transport via diffusion (extracellular to periplasm)
   Chloride [extracellular space] <=> Chloride [periplasm]

6. D-Alanine transport via diffusion (extracellular to periplasm)
   D-Alanine [extracellular space] <=> D-Alanine [periplasm]

7. Iron (II) transport via diffusion (extracellular to periplasm)
   Fe2+ [extracellular space] <=> Fe2+ [periplasm]

8. Glycerophoglycerol transport via diffusion (extracellular to periplasm)
   Glycerophosphoglycerol [extracellular space] <=> Glycerophosphoglycerol [periplasm]

9. H2O transport via diffusion (extracellular to periplasm)
   H2O [extracellular space] <=> H2O [periplasm]
   Genes: none (spontaneous)

10. L-histidine transport via diffusion (extracellular to periplasm)
   L-Histidine [extracellular space] <=> L-Histidine [periplasm]

11. L-lysine transport via diffusion (extracellular to periplasm)
   L-Lysine [extracellular space] <=> L-Lysine [periplasm]

12. Melibiose transport via diffusion (extracellular to periplasm)
   Melibiose [extracellular space] <=> Melibiose [periplasm]

13. Magnesium (Mg+2) transport via diffusion (extracellular to periplasm)
   Magnesium [extracellular space] <=> Magnesium [periplasm]

14. S-methyl-L-methionine transport via diffusion (extracellular to periplasm)
   S-Methyl-L-methionine [extracellular space] <=> S-Methyl-L-methionine [periplasm]

15. Ammonia transport via diffusion (extracellular to periplasm)
   Ammonium [extracellular space] <=> Ammonium [periplasm]
   Genes: none (spontaneous)

16. Sucrose transport transport via diffusion (extracellular to periplasm)
   Sucrose [extracellular space] <=> Sucrose [periplasm]

17. Sucrose transport via permease
   Sucrose [periplasm] => Sucrose [cytosol]